1-Acyl-sn-glycero-3-phosphoethanolamine (N-C16:0) metabolism (SMP0708252)

Organism: Enterobacter sp. 638
Category: Metabolite Pathway / Metabolic
Propagated by homology from SMP0653487

Summary
The metabolism of 1-Acyl-sn-glycero-3-phosphoethanolamine compounds represents a tightly coordinated sequence of biosynthetic and degradative processes that connect lipid metabolism with central carbon pathways such as glycolysis. The pathway typically begins with the formation of glycerol 3-phosphate, generated through the NADPH-dependent reduction of dihydroxyacetone phosphate (DHAP) by glycerol-3-phosphate dehydrogenase, linking the lipid pathway to glycolytic intermediates. This glycerol 3-phosphate then serves as a foundational scaffold for phospholipid biosynthesis. In the first acylation step, glycerol-3-phosphate acyltransferase transfers an acyl group from a corresponding acyl-CoA (such as lauroyl-, myristoyl-, or palmitoyl-CoA) to the sn-1 position, producing a lysophosphatidic acid (LysoPA) species. A second acyl chain, typically unsaturated, is added at the sn-2 position by 1-acylglycerol-3-phosphate O-acyltransferase, forming a fully acylated phosphatidic acid (PA). This PA is then activated by CDP-diglyceride synthetase using cytidine triphosphate (CTP) to yield CDP-diacylglycerol (CDP-DG), a key intermediate in the biosynthesis of phospholipids. Through the action of phosphatidylserine synthase, L-serine is incorporated to form phosphatidylserine (PS), which is subsequently decarboxylated by phosphatidylserine decarboxylase to produce phosphatidylethanolamine (PE). This PE can then undergo N-acylation of its ethanolamine headgroup, catalyzed by phospholipase A1, which transfers an additional acyl group (often saturated) from an acyl-CoA to form 1-Acyl-sn-glycero-3-phosphoethanolamine (N-acyl-PE). At this point, the N-acyl-PE molecule may function as a membrane-associated signaling or structural lipid. However, it can also be routed back into central metabolism. Glycerophosphoryl diester phosphodiesterase hydrolyzes the compound to yield 1-acyl-sn-glycerol 3-phosphate, ethanolamine, and a proton. The liberated ethanolamine is further catabolized by ethanolamine ammonia-lyase, which converts it into acetaldehyde and ammonia. Acetaldehyde is then oxidized by acetaldehyde dehydrogenase in the presence of NAD⁺ and Coenzyme A to form acetyl-CoA, a core metabolic intermediate that feeds directly into the TCA cycle or glycolysis via the acetyl-CoA.